Metabolic pathways - Terriglobus saanensis (part 1 of 7)
KEGG pathway tsa01100
Organism: Terriglobus saanensis (Prokaryotes > Bacteria > Acidobacteriota > Terriglobus)
Genes are placed on KEGG's reference pathway by orthology. The organism may not use every step.
Class: Pathway map

Fatty acid biosynthesis, elongation (module M00083, complete in this genome)
1. Acetyl-[acyl-carrier protein] + Malonyl-[acyl-carrier protein] <=> Acetoacetyl-[acp]. Acetyl-[acyl-carrier protein] + Malonyl-[acyl-carrier protein] <=> Acetoacetyl-[acp] + CO2 + Acyl-carrier protein (R04355, EC 2.3.1.179). Catalysed by 3-oxoacyl-[acyl-carrier-protein] synthase II: AciPR4_0288, AciPR4_2110.
2. Acetoacetyl-[acp] <=> (3R)-3-Hydroxybutanoyl-[acyl-carrier protein]. (3R)-3-Hydroxybutanoyl-[acyl-carrier protein] + NADP+ <=> Acetoacetyl-[acp] + NADPH + H+ (R04533, EC 1.1.1.100). Catalysed by 3-oxoacyl-[acyl-carrier protein] reductase: AciPR4_0400, AciPR4_0689, AciPR4_3005, AciPR4_3686, AciPR4_3938, AciPR4_4140.
3. (3R)-3-Hydroxybutanoyl-[acyl-carrier protein] <=> But-2-enoyl-[acyl-carrier protein]. (3R)-3-Hydroxybutanoyl-[acyl-carrier protein] <=> But-2-enoyl-[acyl-carrier protein] + H2O (R04428, EC 4.2.1.59). Catalysed by 3-hydroxyacyl-[acyl-carrier-protein] dehydratase: AciPR4_3684.
4. But-2-enoyl-[acyl-carrier protein] <=> Butyryl-[acp]. Butyryl-[acp] + NAD+ <=> But-2-enoyl-[acyl-carrier protein] + NADH + H+ (R04429, EC 1.3.1.9). Catalysed by enoyl-[acyl-carrier protein] reductase I: AciPR4_0933. Alternatively: Butyryl-[acp] + NADP+ <=> But-2-enoyl-[acyl-carrier protein] + NADPH + H+ (R04430, EC 1.3.1.10). Catalysed by enoyl-[acyl-carrier protein] reductase I: AciPR4_0933.
5. Butyryl-[acp] + Malonyl-[acyl-carrier protein] <=> 3-Oxohexanoyl-[acp]. Butyryl-[acp] + Malonyl-[acyl-carrier protein] <=> 3-Oxohexanoyl-[acp] + CO2 + Acyl-carrier protein (R04952, EC 2.3.1.179). Catalysed by 3-oxoacyl-[acyl-carrier-protein] synthase II: AciPR4_0288, AciPR4_2110.
6. 3-Oxohexanoyl-[acp] <=> (3R)-3-Hydroxyhexanoyl-[acyl-carrier protein]. (3R)-3-Hydroxyhexanoyl-[acyl-carrier protein] + NADP+ <=> 3-Oxohexanoyl-[acp] + NADPH + H+ (R04953, EC 1.1.1.100). Catalysed by 3-oxoacyl-[acyl-carrier protein] reductase: AciPR4_0400, AciPR4_0689, AciPR4_3005, AciPR4_3686, AciPR4_3938, AciPR4_4140.
7. (3R)-3-Hydroxyhexanoyl-[acyl-carrier protein] <=> trans-Hex-2-enoyl-[acp]. (3R)-3-Hydroxyhexanoyl-[acyl-carrier protein] <=> trans-Hex-2-enoyl-[acp] + H2O (R04954, EC 4.2.1.59). Catalysed by 3-hydroxyacyl-[acyl-carrier-protein] dehydratase: AciPR4_3684.
8. trans-Hex-2-enoyl-[acp] <=> Hexanoyl-[acp]. Hexanoyl-[acp] + NAD+ <=> trans-Hex-2-enoyl-[acp] + NADH + H+ (R04955, EC 1.3.1.9). Catalysed by enoyl-[acyl-carrier protein] reductase I: AciPR4_0933. Alternatively: Hexanoyl-[acp] + NADP+ <=> trans-Hex-2-enoyl-[acp] + NADPH + H+ (R04956, EC 1.3.1.10). Catalysed by enoyl-[acyl-carrier protein] reductase I: AciPR4_0933.
9. Hexanoyl-[acp] + Malonyl-[acyl-carrier protein] <=> 3-Oxooctanoyl-[acp]. Hexanoyl-[acp] + Malonyl-[acyl-carrier protein] <=> 3-Oxooctanoyl-[acp] + CO2 + Acyl-carrier protein (R04957, EC 2.3.1.179). Catalysed by 3-oxoacyl-[acyl-carrier-protein] synthase II: AciPR4_0288, AciPR4_2110.
10. 3-Oxooctanoyl-[acp] <=> (3R)-3-Hydroxyoctanoyl-[acyl-carrier protein]. (3R)-3-Hydroxyoctanoyl-[acyl-carrier protein] + NADP+ <=> 3-Oxooctanoyl-[acp] + NADPH + H+ (R04536, EC 1.1.1.100). Catalysed by 3-oxoacyl-[acyl-carrier protein] reductase: AciPR4_0400, AciPR4_0689, AciPR4_3005, AciPR4_3686, AciPR4_3938, AciPR4_4140.
11. (3R)-3-Hydroxyoctanoyl-[acyl-carrier protein] <=> trans-Oct-2-enoyl-[acp]. (3R)-3-Hydroxyoctanoyl-[acyl-carrier protein] <=> trans-Oct-2-enoyl-[acp] + H2O (R04537, EC 4.2.1.59). Catalysed by 3-hydroxyacyl-[acyl-carrier-protein] dehydratase: AciPR4_3684.
12. trans-Oct-2-enoyl-[acp] <=> Octanoyl-[acp]. Octanoyl-[acp] + NAD+ <=> trans-Oct-2-enoyl-[acp] + NADH + H+ (R04958, EC 1.3.1.9). Catalysed by enoyl-[acyl-carrier protein] reductase I: AciPR4_0933. Alternatively: Octanoyl-[acp] + NADP+ <=> trans-Oct-2-enoyl-[acp] + NADPH + H+ (R04959, EC 1.3.1.10). Catalysed by enoyl-[acyl-carrier protein] reductase I: AciPR4_0933.
13. Octanoyl-[acp] + Malonyl-[acyl-carrier protein] <=> 3-Oxodecanoyl-[acp]. Octanoyl-[acp] + Malonyl-[acyl-carrier protein] <=> 3-Oxodecanoyl-[acp] + CO2 + Acyl-carrier protein (R04960, EC 2.3.1.179). Catalysed by 3-oxoacyl-[acyl-carrier-protein] synthase II: AciPR4_0288, AciPR4_2110.
14. 3-Oxodecanoyl-[acp] <=> (3R)-3-Hydroxydecanoyl-[acyl-carrier protein]. (3R)-3-Hydroxydecanoyl-[acyl-carrier protein] + NADP+ <=> 3-Oxodecanoyl-[acp] + NADPH (R04534, EC 1.1.1.100). Catalysed by 3-oxoacyl-[acyl-carrier protein] reductase: AciPR4_0400, AciPR4_0689, AciPR4_3005, AciPR4_3686, AciPR4_3938, AciPR4_4140.
15. (3R)-3-Hydroxydecanoyl-[acyl-carrier protein] <=> trans-Dec-2-enoyl-[acp]. (3R)-3-Hydroxydecanoyl-[acyl-carrier protein] <=> trans-Dec-2-enoyl-[acp] + H2O (R04535, EC 4.2.1.59). Catalysed by 3-hydroxyacyl-[acyl-carrier-protein] dehydratase: AciPR4_3684.
16. trans-Dec-2-enoyl-[acp] <=> Decanoyl-[acp]. Decanoyl-[acp] + NAD+ <=> trans-Dec-2-enoyl-[acp] + NADH + H+ (R04961, EC 1.3.1.9). Catalysed by enoyl-[acyl-carrier protein] reductase I: AciPR4_0933. Alternatively: Decanoyl-[acp] + NADP+ <=> trans-Dec-2-enoyl-[acp] + NADPH + H+ (R04962, EC 1.3.1.10). Catalysed by enoyl-[acyl-carrier protein] reductase I: AciPR4_0933.
17. Decanoyl-[acp] + Malonyl-[acyl-carrier protein] <=> 3-Oxododecanoyl-[acp]. Decanoyl-[acp] + Malonyl-[acyl-carrier protein] <=> 3-Oxododecanoyl-[acp] + CO2 + Acyl-carrier protein (R04963, EC 2.3.1.179). Catalysed by 3-oxoacyl-[acyl-carrier-protein] synthase II: AciPR4_0288, AciPR4_2110.
18. 3-Oxododecanoyl-[acp] <=> (3R)-3-Hydroxydodecanoyl-[acyl-carrier protein]. (3R)-3-Hydroxydodecanoyl-[acyl-carrier protein] + NADP+ <=> 3-Oxododecanoyl-[acp] + NADPH + H+ (R04964, EC 1.1.1.100). Catalysed by 3-oxoacyl-[acyl-carrier protein] reductase: AciPR4_0400, AciPR4_0689, AciPR4_3005, AciPR4_3686, AciPR4_3938, AciPR4_4140.
19. (3R)-3-Hydroxydodecanoyl-[acyl-carrier protein] <=> trans-Dodec-2-enoyl-[acp]. (3R)-3-Hydroxydodecanoyl-[acyl-carrier protein] <=> trans-Dodec-2-enoyl-[acp] + H2O (R04965, EC 4.2.1.59). Catalysed by 3-hydroxyacyl-[acyl-carrier-protein] dehydratase: AciPR4_3684.
20. trans-Dodec-2-enoyl-[acp] <=> Dodecanoyl-[acyl-carrier protein]. Dodecanoyl-[acyl-carrier protein] + NAD+ <=> trans-Dodec-2-enoyl-[acp] + NADH + H+ (R04724, EC 1.3.1.9). Catalysed by enoyl-[acyl-carrier protein] reductase I: AciPR4_0933. Alternatively: Dodecanoyl-[acyl-carrier protein] + NADP+ <=> trans-Dodec-2-enoyl-[acp] + NADPH + H+ (R04725, EC 1.3.1.10). Catalysed by enoyl-[acyl-carrier protein] reductase I: AciPR4_0933.
21. Dodecanoyl-[acyl-carrier protein] + Malonyl-[acyl-carrier protein] <=> 3-Oxotetradecanoyl-[acp]. Dodecanoyl-[acyl-carrier protein] + Malonyl-[acyl-carrier protein] <=> 3-Oxotetradecanoyl-[acp] + CO2 + Acyl-carrier protein (R04726, EC 2.3.1.179). Catalysed by 3-oxoacyl-[acyl-carrier-protein] synthase II: AciPR4_0288, AciPR4_2110.
22. 3-Oxotetradecanoyl-[acp] <=> (3R)-3-Hydroxytetradecanoyl-[acyl-carrier protein]. (3R)-3-Hydroxytetradecanoyl-[acyl-carrier protein] + NADP+ <=> 3-Oxotetradecanoyl-[acp] + NADPH + H+ (R04566, EC 1.1.1.100). Catalysed by 3-oxoacyl-[acyl-carrier protein] reductase: AciPR4_0400, AciPR4_0689, AciPR4_3005, AciPR4_3686, AciPR4_3938, AciPR4_4140.
23. (3R)-3-Hydroxytetradecanoyl-[acyl-carrier protein] <=> trans-Tetradec-2-enoyl-[acp]. (3R)-3-Hydroxytetradecanoyl-[acyl-carrier protein] <=> trans-Tetradec-2-enoyl-[acp] + H2O (R04568, EC 4.2.1.59). Catalysed by 3-hydroxyacyl-[acyl-carrier-protein] dehydratase: AciPR4_3684.
24. trans-Tetradec-2-enoyl-[acp] <=> Tetradecanoyl-[acp]. Tetradecanoyl-[acp] + NAD+ <=> trans-Tetradec-2-enoyl-[acp] + NADH + H+ (R04966, EC 1.3.1.9). Catalysed by enoyl-[acyl-carrier protein] reductase I: AciPR4_0933. Alternatively: Tetradecanoyl-[acp] + NADP+ <=> trans-Tetradec-2-enoyl-[acp] + NADPH + H+ (R04967, EC 1.3.1.10). Catalysed by enoyl-[acyl-carrier protein] reductase I: AciPR4_0933.
25. Tetradecanoyl-[acp] + Malonyl-[acyl-carrier protein] <=> 3-Oxohexadecanoyl-[acp]. Tetradecanoyl-[acp] + Malonyl-[acyl-carrier protein] <=> 3-Oxohexadecanoyl-[acp] + CO2 + Acyl-carrier protein (R04968, EC 2.3.1.179). Catalysed by 3-oxoacyl-[acyl-carrier-protein] synthase II: AciPR4_0288, AciPR4_2110.
26. 3-Oxohexadecanoyl-[acp] <=> (3R)-3-Hydroxypalmitoyl-[acyl-carrier protein]. (3R)-3-Hydroxypalmitoyl-[acyl-carrier protein] + NADP+ <=> 3-Oxohexadecanoyl-[acp] + NADPH + H+ (R04543, EC 1.1.1.100). Catalysed by 3-oxoacyl-[acyl-carrier protein] reductase: AciPR4_0400, AciPR4_0689, AciPR4_3005, AciPR4_3686, AciPR4_3938, AciPR4_4140.
27. (3R)-3-Hydroxypalmitoyl-[acyl-carrier protein] <=> trans-Hexadec-2-enoyl-[acp]. (3R)-3-Hydroxypalmitoyl-[acyl-carrier protein] <=> trans-Hexadec-2-enoyl-[acp] + H2O (R04544, EC 4.2.1.59). Catalysed by 3-hydroxyacyl-[acyl-carrier-protein] dehydratase: AciPR4_3684.
28. trans-Hexadec-2-enoyl-[acp] <=> Hexadecanoyl-[acp]. Hexadecanoyl-[acp] + NAD+ <=> trans-Hexadec-2-enoyl-[acp] + NADH + H+ (R04969, EC 1.3.1.9). Catalysed by enoyl-[acyl-carrier protein] reductase I: AciPR4_0933. Alternatively: Hexadecanoyl-[acp] + NADP+ <=> trans-Hexadec-2-enoyl-[acp] + NADPH + H+ (R04970, EC 1.3.1.10). Catalysed by enoyl-[acyl-carrier protein] reductase I: AciPR4_0933.

Pentose phosphate pathway (Pentose phosphate cycle) (module M00004, complete in this genome)
1. beta-D-Glucose 6-phosphate <=> D-Glucono-1,5-lactone 6-phosphate. beta-D-Glucose 6-phosphate + NADP+ <=> D-Glucono-1,5-lactone 6-phosphate + NADPH + H+ (R02736, EC 1.1.1.363, 1.1.1.49). Catalysed by glucose-6-phosphate 1-dehydrogenase: AciPR4_0515, AciPR4_1749. Alternatively: beta-D-Glucose 6-phosphate + NAD+ <=> D-Glucono-1,5-lactone 6-phosphate + NADH + H+ (R10907, EC 1.1.1.363). Catalysed by glucose-6-phosphate 1-dehydrogenase: AciPR4_0515, AciPR4_1749.
2. D-Glucono-1,5-lactone 6-phosphate <=> 6-Phospho-D-gluconate. D-Glucono-1,5-lactone 6-phosphate + H2O <=> 6-Phospho-D-gluconate (R02035, EC 3.1.1.31). Catalysed by 6-phosphogluconolactonase: AciPR4_0516; 6-phosphogluconolactonase: AciPR4_0728, AciPR4_1703, AciPR4_1705.
3. 6-Phospho-D-gluconate <=> D-Ribulose 5-phosphate. 6-Phospho-D-gluconate + NADP+ <=> D-Ribulose 5-phosphate + CO2 + NADPH + H+ (R01528, EC 1.1.1.44). Catalysed by 6-phosphogluconate dehydrogenase: AciPR4_0514, AciPR4_0849. Alternatively: 6-Phospho-D-gluconate + NAD+ <=> D-Ribulose 5-phosphate + CO2 + NADH + H+ (R10221, EC 1.1.1.343). Catalysed by 6-phosphogluconate dehydrogenase: AciPR4_0514, AciPR4_0849.
4. D-Ribulose 5-phosphate <=> D-Xylulose 5-phosphate (R01529, EC 5.1.3.1). Catalysed by ribulose-phosphate 3-epimerase: AciPR4_0530.
5. From the product of step 3: D-Ribulose 5-phosphate <=> D-Ribose 5-phosphate. D-Ribose 5-phosphate <=> D-Ribulose 5-phosphate (R01056, EC 5.3.1.6). Catalysed by ribose 5-phosphate isomerase A: AciPR4_1073; ribose 5-phosphate isomerase B: AciPR4_0511.
6. D-Ribose 5-phosphate + D-Xylulose 5-phosphate <=> Sedoheptulose 7-phosphate + D-Glyceraldehyde 3-phosphate. Sedoheptulose 7-phosphate + D-Glyceraldehyde 3-phosphate <=> D-Ribose 5-phosphate + D-Xylulose 5-phosphate (R01641, EC 2.2.1.1). Catalysed by transketolase: AciPR4_0509.
7. Sedoheptulose 7-phosphate + D-Glyceraldehyde 3-phosphate <=> D-Erythrose 4-phosphate + D-Fructose 6-phosphate (R08575, EC 2.2.1.2). Catalysed by transaldolase: AciPR4_0147.
8. D-Erythrose 4-phosphate + D-Xylulose 5-phosphate <=> D-Fructose 6-phosphate + D-Glyceraldehyde 3-phosphate. D-Fructose 6-phosphate + D-Glyceraldehyde 3-phosphate <=> D-Erythrose 4-phosphate + D-Xylulose 5-phosphate (R01067, EC 2.2.1.1). Catalysed by transketolase: AciPR4_0509.
9. D-Fructose 6-phosphate <=> alpha-D-Glucose 6-phosphate. alpha-D-Glucose 6-phosphate <=> D-Fructose 6-phosphate (R13199, EC 5.3.1.9). Catalysed by glucose-6-phosphate isomerase: AciPR4_1748.
10. alpha-D-Glucose 6-phosphate <=> beta-D-Glucose 6-phosphate (R02739, EC 5.1.3.15, 5.3.1.9). Catalysed by glucose-6-phosphate 1-epimerase: AciPR4_4012; glucose-6-phosphate isomerase: AciPR4_1748.

Valine/isoleucine biosynthesis, pyruvate => valine / 2-oxobutanoate => isoleucine (module M00019, complete in this genome)
1. Pyruvate <=> (S)-2-Acetolactate. (S)-2-Acetolactate + CO2 <=> 2 Pyruvate (R00226, EC 2.2.1.6). Catalysed by acetolactate synthase I/II/III large subunit: AciPR4_1131, AciPR4_1478; acetolactate synthase I/III small subunit: AciPR4_1130.
2. (S)-2-Acetolactate <=> 3-Hydroxy-3-methyl-2-oxobutanoic acid (R05071, EC 1.1.1.86). Catalysed by ketol-acid reductoisomerase: AciPR4_1129.
3. 3-Hydroxy-3-methyl-2-oxobutanoic acid => (R)-2,3-Dihydroxy-3-methylbutanoate. (R)-2,3-Dihydroxy-3-methylbutanoate + NADP+ <=> 3-Hydroxy-3-methyl-2-oxobutanoic acid + NADPH + H+ (R04440, EC 1.1.1.86). Catalysed by ketol-acid reductoisomerase: AciPR4_1129.
Alternative to steps 2-3: (S)-2-Acetolactate => (R)-2,3-Dihydroxy-3-methylbutanoate. (R)-2,3-Dihydroxy-3-methylbutanoate + NADP+ <=> (S)-2-Acetolactate + NADPH + H+ (R04439, EC 1.1.1.86). Catalysed by ketol-acid reductoisomerase: AciPR4_1129.
4. (R)-2,3-Dihydroxy-3-methylbutanoate <=> 3-Methyl-2-oxobutanoic acid. (R)-2,3-Dihydroxy-3-methylbutanoate <=> 3-Methyl-2-oxobutanoic acid + H2O (R04441, EC 4.2.1.9). Catalysed by dihydroxy-acid dehydratase: AciPR4_1132.
5. 3-Methyl-2-oxobutanoic acid <=> L-Valine. L-Valine + 2-Oxoglutarate <=> 3-Methyl-2-oxobutanoic acid + L-Glutamate (R01214, EC 2.6.1.42). Catalysed by branched-chain amino acid aminotransferase: AciPR4_3164.
6. New starting compound: 2-Oxobutanoate <=> (S)-2-Aceto-2-hydroxybutanoate. Pyruvate + 2-Oxobutanoate <=> (S)-2-Aceto-2-hydroxybutanoate + CO2 (R08648, EC 2.2.1.6). Catalysed by acetolactate synthase I/II/III large subunit: AciPR4_1131, AciPR4_1478; acetolactate synthase I/III small subunit: AciPR4_1130.
7. (S)-2-Aceto-2-hydroxybutanoate <=> (R)-3-Hydroxy-3-methyl-2-oxopentanoate (R05069, EC 1.1.1.86). Catalysed by ketol-acid reductoisomerase: AciPR4_1129.
8. (R)-3-Hydroxy-3-methyl-2-oxopentanoate => (R)-2,3-Dihydroxy-3-methylpentanoate. (R)-2,3-Dihydroxy-3-methylpentanoate + NADP+ <=> (R)-3-Hydroxy-3-methyl-2-oxopentanoate + NADPH + H+ (R05068, EC 1.1.1.86). Catalysed by ketol-acid reductoisomerase: AciPR4_1129.
9. (R)-2,3-Dihydroxy-3-methylpentanoate <=> (S)-3-Methyl-2-oxopentanoic acid. (R)-2,3-Dihydroxy-3-methylpentanoate <=> (S)-3-Methyl-2-oxopentanoic acid + H2O (R05070, EC 4.2.1.9). Catalysed by dihydroxy-acid dehydratase: AciPR4_1132.
10. (S)-3-Methyl-2-oxopentanoic acid <=> L-Isoleucine. L-Isoleucine + 2-Oxoglutarate <=> (S)-3-Methyl-2-oxopentanoic acid + L-Glutamate (R02199, EC 2.6.1.42). Catalysed by branched-chain amino acid aminotransferase: AciPR4_3164.

De novo purine biosynthesis, PRPP + glutamine => IMP (module M00048, complete in this genome)
1. 5-Phospho-alpha-D-ribose 1-diphosphate + L-Glutamine <=> 5-Phosphoribosylamine. 5-Phosphoribosylamine + Diphosphate + L-Glutamate <=> L-Glutamine + 5-Phospho-alpha-D-ribose 1-diphosphate + H2O (R01072, EC 2.4.2.14). Catalysed by amidophosphoribosyltransferase: AciPR4_3811.
2. 5-Phosphoribosylamine <=> 5'-Phosphoribosylglycinamide. ATP + 5-Phosphoribosylamine + Glycine <=> ADP + Orthophosphate + 5'-Phosphoribosylglycinamide (R04144, EC 6.3.4.13). Catalysed by phosphoribosylamine---glycine ligase: AciPR4_3815.
3. 5'-Phosphoribosylglycinamide <=> 5'-Phosphoribosyl-N-formylglycinamide. 10-Formyltetrahydrofolate + 5'-Phosphoribosylglycinamide <=> Tetrahydrofolate + 5'-Phosphoribosyl-N-formylglycinamide (R04325, EC 2.1.2.2). Catalysed by phosphoribosylglycinamide formyltransferase 1: AciPR4_0504.
4. 5'-Phosphoribosyl-N-formylglycinamide <=> 2-(Formamido)-N1-(5'-phosphoribosyl)acetamidine. ATP + 5'-Phosphoribosyl-N-formylglycinamide + L-Glutamine + H2O <=> ADP + Orthophosphate + 2-(Formamido)-N1-(5'-phosphoribosyl)acetamidine + L-Glutamate (R04463, EC 6.3.5.3). Catalysed by phosphoribosylformylglycinamidine synthase subunit PurS: AciPR4_3377; phosphoribosylformylglycinamidine synthase subunit PurQ / glutaminase: AciPR4_2190; phosphoribosylformylglycinamidine synthase subunit PurL: AciPR4_3809.
5. 2-(Formamido)-N1-(5'-phosphoribosyl)acetamidine <=> Aminoimidazole ribotide. ATP + 2-(Formamido)-N1-(5'-phosphoribosyl)acetamidine <=> ADP + Orthophosphate + Aminoimidazole ribotide (R04208, EC 6.3.3.1). Catalysed by phosphoribosylformylglycinamidine cyclo-ligase: AciPR4_0505.
6. Aminoimidazole ribotide <=> 5-Carboxyamino-1-(5-phospho-D-ribosyl)imidazole. ATP + Aminoimidazole ribotide + HCO3- <=> ADP + Orthophosphate + 5-Carboxyamino-1-(5-phospho-D-ribosyl)imidazole (R07404, EC 6.3.4.18). Catalysed by 5-(carboxyamino)imidazole ribonucleotide synthase: AciPR4_0079.
7. 5-Carboxyamino-1-(5-phospho-D-ribosyl)imidazole <=> 1-(5-Phospho-D-ribosyl)-5-amino-4-imidazolecarboxylate (R07405, EC 5.4.99.18). Catalysed by 5-(carboxyamino)imidazole ribonucleotide mutase: AciPR4_0080.
8. 1-(5-Phospho-D-ribosyl)-5-amino-4-imidazolecarboxylate <=> 1-(5'-Phosphoribosyl)-5-amino-4-(N-succinocarboxamide)-imidazole. ATP + 1-(5-Phospho-D-ribosyl)-5-amino-4-imidazolecarboxylate + L-Aspartate <=> ADP + Orthophosphate + 1-(5'-Phosphoribosyl)-5-amino-4-(N-succinocarboxamide)-imidazole (R04591, EC 6.3.2.6). Catalysed by phosphoribosylaminoimidazole-succinocarboxamide synthase: AciPR4_2498.
9. 1-(5'-Phosphoribosyl)-5-amino-4-(N-succinocarboxamide)-imidazole <=> 1-(5'-Phosphoribosyl)-5-amino-4-imidazolecarboxamide. 1-(5'-Phosphoribosyl)-5-amino-4-(N-succinocarboxamide)-imidazole <=> Fumarate + 1-(5'-Phosphoribosyl)-5-amino-4-imidazolecarboxamide (R04559, EC 4.3.2.2). Catalysed by adenylosuccinate lyase: AciPR4_1782.
10. 1-(5'-Phosphoribosyl)-5-amino-4-imidazolecarboxamide <=> 1-(5'-Phosphoribosyl)-5-formamido-4-imidazolecarboxamide. 10-Formyltetrahydrofolate + 1-(5'-Phosphoribosyl)-5-amino-4-imidazolecarboxamide <=> Tetrahydrofolate + 1-(5'-Phosphoribosyl)-5-formamido-4-imidazolecarboxamide (R04560, EC 2.1.2.3). Catalysed by phosphoribosylaminoimidazolecarboxamide formyltransferase / IMP cyclohydrolase: AciPR4_0954.
11. 1-(5'-Phosphoribosyl)-5-formamido-4-imidazolecarboxamide <=> IMP. IMP + H2O <=> 1-(5'-Phosphoribosyl)-5-formamido-4-imidazolecarboxamide (R01127, EC 3.5.4.10). Catalysed by phosphoribosylaminoimidazolecarboxamide formyltransferase / IMP cyclohydrolase: AciPR4_0954.

Deoxyribonucleotide biosynthesis, ADP/GDP/CDP/UDP => dATP/dGTP/dCTP/dUTP (module M00053, complete in this genome)
1. ADP <=> dADP. dADP + Thioredoxin disulfide + H2O <=> Thioredoxin + ADP (R02017, EC 1.17.4.1). Catalysed by ribonucleoside-diphosphate reductase alpha chain: AciPR4_2067; ribonucleoside-diphosphate reductase beta chain: AciPR4_2066.
2. dADP <=> dATP. ATP + dADP <=> ADP + dATP (R01137, EC 2.7.4.6). Catalysed by nucleoside-diphosphate kinase: AciPR4_3150.
3. New starting compound: GDP <=> dGDP. dGDP + Thioredoxin disulfide + H2O <=> GDP + Thioredoxin (R02019, EC 1.17.4.1). Catalysed by ribonucleoside-diphosphate reductase alpha chain: AciPR4_2067; ribonucleoside-diphosphate reductase beta chain: AciPR4_2066.
4. dGDP <=> dGTP. ATP + dGDP <=> ADP + dGTP (R01857, EC 2.7.4.6). Catalysed by nucleoside-diphosphate kinase: AciPR4_3150.
5. New starting compound: CDP <=> dCDP. dCDP + Thioredoxin disulfide + H2O <=> Thioredoxin + CDP (R02024, EC 1.17.4.1). Catalysed by ribonucleoside-diphosphate reductase alpha chain: AciPR4_2067; ribonucleoside-diphosphate reductase beta chain: AciPR4_2066.
6. dCDP <=> dCTP. ATP + dCDP <=> ADP + dCTP (R02326, EC 2.7.4.6). Catalysed by nucleoside-diphosphate kinase: AciPR4_3150.
7. New starting compound: UDP <=> dUDP. dUDP + Thioredoxin disulfide + H2O <=> Thioredoxin + UDP (R02018, EC 1.17.4.1). Catalysed by ribonucleoside-diphosphate reductase alpha chain: AciPR4_2067; ribonucleoside-diphosphate reductase beta chain: AciPR4_2066.
8. dUDP <=> dUTP. ATP + dUDP <=> ADP + dUTP (R02331, EC 2.7.4.6). Catalysed by nucleoside-diphosphate kinase: AciPR4_3150.

PreQ1 biosynthesis, GTP => 7-Aminomethyl-7-deazaguanine (module M00988, complete in this genome)
1. GTP <=> Formamidopyrimidine nucleoside triphosphate. GTP + H2O <=> Formamidopyrimidine nucleoside triphosphate (R00428, EC 3.5.4.16). Catalysed by GTP cyclohydrolase IA: AciPR4_1066.
2. Formamidopyrimidine nucleoside triphosphate <=> 2,5-Diaminopyrimidine nucleoside triphosphate. Formamidopyrimidine nucleoside triphosphate + H2O <=> 2,5-Diaminopyrimidine nucleoside triphosphate + Formate (R05046, EC 3.5.4.16). Catalysed by GTP cyclohydrolase IA: AciPR4_1066.
3. 2,5-Diaminopyrimidine nucleoside triphosphate <=> 2,5-Diamino-6-(5'-triphosphoryl-3',4'-trihydroxy-2'-oxopentyl)-amino-4-oxopyrimidine (R05048, EC 3.5.4.16). Catalysed by GTP cyclohydrolase IA: AciPR4_1066.
4. 2,5-Diamino-6-(5'-triphosphoryl-3',4'-trihydroxy-2'-oxopentyl)-amino-4-oxopyrimidine <=> 7,8-Dihydroneopterin 3'-triphosphate. 7,8-Dihydroneopterin 3'-triphosphate + H2O <=> 2,5-Diamino-6-(5'-triphosphoryl-3',4'-trihydroxy-2'-oxopentyl)-amino-4-oxopyrimidine (R04639, EC 3.5.4.16). Catalysed by GTP cyclohydrolase IA: AciPR4_1066.
5. 7,8-Dihydroneopterin 3'-triphosphate <=> 6-Carboxy-5,6,7,8-tetrahydropterin. 7,8-Dihydroneopterin 3'-triphosphate + H2O <=> 6-Carboxy-5,6,7,8-tetrahydropterin + Acetaldehyde + Triphosphate (R09959, EC 4.1.2.50). Catalysed by 6-pyruvoyltetrahydropterin/6-carboxytetrahydropterin synthase: AciPR4_1064, AciPR4_1065, AciPR4_3574.
6. 6-Carboxy-5,6,7,8-tetrahydropterin <=> 7-Carboxy-7-carbaguanine. 6-Carboxy-5,6,7,8-tetrahydropterin <=> 7-Carboxy-7-carbaguanine + Ammonia (R10002, EC 4.3.99.3). Catalysed by 7-carboxy-7-deazaguanine synthase: AciPR4_3573.
7. 7-Carboxy-7-carbaguanine <=> 7-Cyano-7-carbaguanine. 2 ATP + Ammonia + 7-Carboxy-7-carbaguanine <=> 2 AMP + 2 Diphosphate + 7-Cyano-7-carbaguanine (R09978, EC 6.3.4.20). Catalysed by 7-cyano-7-deazaguanine synthase: AciPR4_3568.
8. 7-Cyano-7-carbaguanine <=> 7-Aminomethyl-7-carbaguanine. 7-Aminomethyl-7-carbaguanine + 2 NADP+ <=> 7-Cyano-7-carbaguanine + 2 NADPH + 2 H+ (R07605, EC 1.7.1.13). Catalysed by 7-cyano-7-deazaguanine reductase: AciPR4_1019.

Shikimate pathway, phosphoenolpyruvate + erythrose-4P => chorismate (module M00022, complete in this genome)
1. Phosphoenolpyruvate + D-Erythrose 4-phosphate <=> 2-Dehydro-3-deoxy-D-arabino-heptonate 7-phosphate. Phosphoenolpyruvate + D-Erythrose 4-phosphate + H2O <=> 2-Dehydro-3-deoxy-D-arabino-heptonate 7-phosphate + Orthophosphate (R01826, EC 2.5.1.54). Catalysed by 3-deoxy-7-phosphoheptulonate synthase: AciPR4_0033; 3-deoxy-7-phosphoheptulonate synthase: AciPR4_3863.
2. 2-Dehydro-3-deoxy-D-arabino-heptonate 7-phosphate <=> 3-Dehydroquinate. 2-Dehydro-3-deoxy-D-arabino-heptonate 7-phosphate <=> 3-Dehydroquinate + Orthophosphate (R03083, EC 4.2.3.4). Catalysed by 3-dehydroquinate synthase: AciPR4_0607, AciPR4_1477.
3. 3-Dehydroquinate <=> 3-Dehydroshikimate. 3-Dehydroquinate <=> 3-Dehydroshikimate + H2O (R03084, EC 4.2.1.10). Catalysed by 3-dehydroquinate dehydratase / shikimate dehydrogenase: AciPR4_0897.
4. 3-Dehydroshikimate <=> Shikimate. Shikimate + NADP+ <=> 3-Dehydroshikimate + NADPH + H+ (R02413, EC 1.1.1.25). Catalysed by 3-dehydroquinate dehydratase / shikimate dehydrogenase: AciPR4_0897.
5. Shikimate <=> Shikimate 3-phosphate. ATP + Shikimate <=> ADP + Shikimate 3-phosphate (R02412, EC 2.7.1.71). Catalysed by shikimate kinase: AciPR4_0907.
6. Shikimate 3-phosphate <=> 5-O-(1-Carboxyvinyl)-3-phosphoshikimate. Phosphoenolpyruvate + Shikimate 3-phosphate <=> Orthophosphate + 5-O-(1-Carboxyvinyl)-3-phosphoshikimate (R03460, EC 2.5.1.19). Catalysed by 3-phosphoshikimate 1-carboxyvinyltransferase: AciPR4_1877.
7. 5-O-(1-Carboxyvinyl)-3-phosphoshikimate <=> Chorismate. 5-O-(1-Carboxyvinyl)-3-phosphoshikimate <=> Chorismate + Orthophosphate (R01714, EC 4.2.3.5). Catalysed by chorismate synthase: AciPR4_0600.

Citrate cycle, first carbon oxidation, oxaloacetate => 2-oxoglutarate (module M00010, complete in this genome)
1. Oxaloacetate + Acetyl-CoA <=> Citrate. Citrate + CoA <=> Acetyl-CoA + H2O + Oxaloacetate (R00351, EC 2.3.3.5). Catalysed by 2-methylcitrate synthase: AciPR4_2993.
2. Citrate <=> Isocitrate. Citrate <=> cis-Aconitate + H2O (R01325, EC 4.2.1.3). Catalysed by aconitate hydratase A / 2-methylisocitrate dehydratase: AciPR4_2800, AciPR4_2804, AciPR4_3821. Then: Isocitrate <=> cis-Aconitate + H2O (R01900, EC 4.2.1.3). Catalysed by aconitate hydratase A / 2-methylisocitrate dehydratase: AciPR4_2800, AciPR4_2804, AciPR4_3821. Alternatively: Citrate <=> Isocitrate (R01324, EC 4.2.1.3). Catalysed by aconitate hydratase A / 2-methylisocitrate dehydratase: AciPR4_2800, AciPR4_2804, AciPR4_3821.
3. Isocitrate <=> 2-Oxoglutarate. Isocitrate + NADP+ <=> Oxalosuccinate + NADPH + H+ (R01899, EC 1.1.1.42). Catalysed by isocitrate dehydrogenase: AciPR4_1000. Then: Oxalosuccinate <=> 2-Oxoglutarate + CO2 (R00268, EC 1.1.1.42). Catalysed by isocitrate dehydrogenase: AciPR4_1000. Alternatively: Isocitrate + NADP+ <=> 2-Oxoglutarate + CO2 + NADPH + H+ (R00267, EC 1.1.1.42). Catalysed by isocitrate dehydrogenase: AciPR4_1000.

UDP-MurNAc biosynthesis, Fru-6P => UDP-MurNAc (module M00995, complete in this genome)
1. D-Fructose 6-phosphate <=> D-Glucosamine 6-phosphate. L-Glutamine + D-Fructose 6-phosphate <=> L-Glutamate + D-Glucosamine 6-phosphate (R00768, EC 2.6.1.16). Catalysed by glutamine---fructose-6-phosphate transaminase (isomerizing): AciPR4_0474, AciPR4_1443, AciPR4_2123, AciPR4_3390.
2. D-Glucosamine 6-phosphate <=> alpha-D-Glucosamine 1-phosphate. alpha-D-Glucosamine 1-phosphate <=> D-Glucosamine 6-phosphate (R02060, EC 5.4.2.10). Catalysed by phosphoglucosamine mutase: AciPR4_1260.
3. alpha-D-Glucosamine 1-phosphate <=> N-Acetyl-alpha-D-glucosamine 1-phosphate. Acetyl-CoA + alpha-D-Glucosamine 1-phosphate <=> CoA + N-Acetyl-alpha-D-glucosamine 1-phosphate (R05332, EC 2.3.1.157). Catalysed by bifunctional UDP-N-acetylglucosamine pyrophosphorylase / glucosamine-1-phosphate N-acetyltransferase: AciPR4_1228, AciPR4_1336.
4. N-Acetyl-alpha-D-glucosamine 1-phosphate <=> UDP-N-acetyl-alpha-D-glucosamine. UTP + N-Acetyl-alpha-D-glucosamine 1-phosphate <=> Diphosphate + UDP-N-acetyl-alpha-D-glucosamine (R00416, EC 2.7.7.23). Catalysed by bifunctional UDP-N-acetylglucosamine pyrophosphorylase / glucosamine-1-phosphate N-acetyltransferase: AciPR4_1228, AciPR4_1336.
5. UDP-N-acetyl-alpha-D-glucosamine <=> UDP-N-acetyl-3-(1-carboxyvinyl)-D-glucosamine. Phosphoenolpyruvate + UDP-N-acetyl-alpha-D-glucosamine <=> UDP-N-acetyl-3-(1-carboxyvinyl)-D-glucosamine + Orthophosphate (R00660, EC 2.5.1.7). Catalysed by UDP-N-acetylglucosamine 1-carboxyvinyltransferase: AciPR4_1343.
6. UDP-N-acetyl-3-(1-carboxyvinyl)-D-glucosamine <=> UDP-N-acetylmuramate. UDP-N-acetylmuramate + NAD+ <=> UDP-N-acetyl-3-(1-carboxyvinyl)-D-glucosamine + NADH + H+ (R03191, EC 1.3.1.98). Catalysed by UDP-N-acetylmuramate dehydrogenase: AciPR4_1184. Alternatively: UDP-N-acetylmuramate + NADP+ <=> UDP-N-acetyl-3-(1-carboxyvinyl)-D-glucosamine + NADPH + H+ (R03192, EC 1.3.1.98). Catalysed by UDP-N-acetylmuramate dehydrogenase: AciPR4_1184.

Ornithine biosynthesis, glutamate => ornithine (module M00028, complete in this genome)
1. L-Glutamate <=> N-Acetyl-L-glutamate. Acetyl-CoA + L-Glutamate <=> CoA + N-Acetyl-L-glutamate (R00259, EC 2.3.1.1). Catalysed by amino-acid N-acetyltransferase: AciPR4_2058; glutamate N-acetyltransferase / amino-acid N-acetyltransferase: AciPR4_2171.
2. N-Acetyl-L-glutamate <=> N-Acetyl-L-glutamate 5-phosphate. ATP + N-Acetyl-L-glutamate <=> ADP + N-Acetyl-L-glutamate 5-phosphate (R02649, EC 2.7.2.8). Catalysed by acetylglutamate kinase: AciPR4_2053.
3. N-Acetyl-L-glutamate 5-phosphate <=> N-Acetyl-L-glutamate 5-semialdehyde. N-Acetyl-L-glutamate 5-semialdehyde + Orthophosphate + NADP+ <=> N-Acetyl-L-glutamate 5-phosphate + NADPH + H+ (R03443, EC 1.2.1.38). Catalysed by N-acetyl-gamma-glutamyl-phosphate reductase: AciPR4_2052.
4. N-Acetyl-L-glutamate 5-semialdehyde <=> N-Acetylornithine. N-Acetylornithine + 2-Oxoglutarate <=> N-Acetyl-L-glutamate 5-semialdehyde + L-Glutamate (R02283, EC 2.6.1.11). Catalysed by acetylornithine/N-succinyldiaminopimelate aminotransferase: AciPR4_1982, AciPR4_2054.
5. N-Acetylornithine <=> L-Ornithine. N-Acetylornithine + H2O <=> Acetate + L-Ornithine (R00669, EC 3.5.1.16). Catalysed by acetylornithine deacetylase: AciPR4_1980. Alternatively: N-Acetylornithine + L-Glutamate <=> L-Ornithine + N-Acetyl-L-glutamate (R02282, EC 2.3.1.35). Catalysed by glutamate N-acetyltransferase / amino-acid N-acetyltransferase: AciPR4_2171.

Glycolysis, core module involving three-carbon compounds (module M00002, complete in this genome)
1. Glycerone phosphate <=> D-Glyceraldehyde 3-phosphate. D-Glyceraldehyde 3-phosphate <=> Glycerone phosphate (R01015, EC 5.3.1.1). Catalysed by triosephosphate isomerase (TIM): AciPR4_1348.
